# Cardiolipin Biosynthesis CL(16:0/20:4(5Z,8Z,11Z,14Z)/22:5(7Z,10Z,13Z,16Z,19Z)/20:4(5Z,8Z,11Z,14Z)) (SMP0068789, PW069802)

Organism: Mus musculus
Category: Metabolic

## Description
Cardiolipin (CL) is an important component of the inner mitochondrial membrane where it constitutes about 20% of the total lipid composition. It is essential for the optimal function of numerous enzymes that are involved in mitochondrial energy metabolism (Wikipedia). Cardiolipin biosynthesis occurs mainly in the mitochondria, but there also exists an alternative synthesis route for CDP-diacylglycerol that takes place in the endoplasmic reticulum. This second route may supplement this pathway. All membrane-localized enzymes are coloured dark green in the image. First, dihydroxyacetone phosphate (or glycerone phosphate) from glycolysis is used by the cytosolic enzyme glycerol-3-phosphate dehydrogenase [NAD(+)] to synthesize sn-glycerol 3-phosphate. Second, the mitochondrial outer membrane enzyme glycerol-3-phosphate acyltransferase esterifies an acyl-group to the sn-1 position of sn-glycerol 3-phosphate to form 1-acyl-sn-glycerol 3-phosphate (lysophosphatidic acid or LPA). Third, the enzyme 1-acyl-sn-glycerol-3-phosphate acyltransferase converts LPA into phosphatidic acid (PA or 1,2-diacyl-sn-glycerol 3-phosphate) by esterifying an acyl-group to the sn-2 position of the glycerol backbone. PA is then transferred to the inner mitochondrial membrane to continue cardiolipin synthesis. Fourth, magnesium-dependent phosphatidate cytidylyltransferase catalyzes the conversion of PA into CDP-diacylglycerol. Fifth, CDP-diacylglycerol--glycerol-3-phosphate 3-phosphatidyltransferase synthesizes phosphatidylglycerophosphate (PGP). Sixth, phosphatidylglycerophosphatase and protein-tyrosine phosphatase dephosphorylates PGP to form phosphatidylglycerol (PG). Last, cardiolipin synthase catalyzes the synthesis of cardiolipin by transferring a phosphatidyl group from a second CDP-diacylglycerol to PG. It requires a divalent metal cation cofactor.

## Proteins
Glycerol-3-phosphate acyltransferase 1, mitochondrial (Gpam, Q61586); Phosphatidylglycerophosphatase and protein-tyrosine phosphatase 1 (Ptpmt1, Q66GT5); CDP-diacylglycerol--glycerol-3-phosphate 3-phosphatidyltransferase, mitochondrial (Pgs1, Q8BHF7); Phosphatidate cytidylyltransferase 2 (Cds2, Q99L43); 1-acyl-sn-glycerol-3-phosphate acyltransferase epsilon (Agpat5, Q9D1E8); Cardiolipin synthase (CMP-forming) (Crls1, Q80ZM8); Glycerol-3-phosphate dehydrogenase [NAD(+)], cytoplasmic (Gpd1, P13707)

## Metabolites
Arachidonyl-CoA; CDP-DG(16:0/20:4(5Z,8Z,11Z,14Z)); CDP-DG(22:5(7Z,10Z,13Z,16Z,19Z)/20:4(5Z,8Z,11Z,14Z)); CL(16:0/20:4(5Z,8Z,11Z,14Z)/22:5(7Z,10Z,13Z,16Z,19Z)/20:4(5Z,8Z,11Z,14Z)); Coenzyme A; Cytidine monophosphate; Cytidine triphosphate; Dihydroxyacetone phosphate; Glycerol 3-phosphate; Hydrogen Ion; LPA(16:0/0:0); NAD; NADH; PA(16:0/20:4(5Z,8Z,11Z,14Z)); PG(16:0/20:4(5Z,8Z,11Z,14Z)); PGP(16:0/20:4(5Z,8Z,11Z,14Z)); Palmityl-CoA; Phosphate; Pyrophosphate; Water

## Reactions
1. NADH + Dihydroxyacetone phosphate + Hydrogen Ion => NAD + Glycerol 3-phosphate; catalysed by Glycerol-3-phosphate dehydrogenase [NAD(+)], cytoplasmic (Gpd1)
2. Palmityl-CoA + Glycerol 3-phosphate => Coenzyme A + LPA(16:0/0:0); catalysed by Glycerol-3-phosphate acyltransferase 1, mitochondrial (Gpam)
3. Arachidonyl-CoA + LPA(16:0/0:0) => Coenzyme A + PA(16:0/20:4(5Z,8Z,11Z,14Z)); catalysed by 1-acyl-sn-glycerol-3-phosphate acyltransferase epsilon (Agpat5)
4. Transport: PA(16:0/20:4(5Z,8Z,11Z,14Z)) [Mitochondrial Outer Membrane] => PA(16:0/20:4(5Z,8Z,11Z,14Z)) [Mitochondrial Inner Membrane]
5. Cytidine triphosphate + PA(16:0/20:4(5Z,8Z,11Z,14Z)) => CDP-DG(16:0/20:4(5Z,8Z,11Z,14Z)) + Pyrophosphate; catalysed by Phosphatidate cytidylyltransferase 2 (Cds2); EC 2.7.7.41
6. CDP-DG(16:0/20:4(5Z,8Z,11Z,14Z)) + Glycerol 3-phosphate => Cytidine monophosphate + PGP(16:0/20:4(5Z,8Z,11Z,14Z)); catalysed by CDP-diacylglycerol--glycerol-3-phosphate 3-phosphatidyltransferase, mitochondrial (Pgs1); EC 2.7.8.5
7. Water + PGP(16:0/20:4(5Z,8Z,11Z,14Z)) => PG(16:0/20:4(5Z,8Z,11Z,14Z)) + Phosphate; catalysed by Phosphatidylglycerophosphatase and protein-tyrosine phosphatase 1 (Ptpmt1)
8. PG(16:0/20:4(5Z,8Z,11Z,14Z)) + CDP-DG(22:5(7Z,10Z,13Z,16Z,19Z)/20:4(5Z,8Z,11Z,14Z)) => Cytidine monophosphate + CL(16:0/20:4(5Z,8Z,11Z,14Z)/22:5(7Z,10Z,13Z,16Z,19Z)/20:4(5Z,8Z,11Z,14Z)); catalysed by Cardiolipin synthase (CMP-forming) (Crls1)

## Linked pathways
Glycolysis via Dihydroxyacetone phosphate